One subsystem of Arthrobacter_sp__Leaf145_SEED_model (roschlec/phdproject), a genome-scale metabolic model of Arthrobacter sp. Leaf145: 7 reactions and 4 genes.
The model file names no subsystems; reactions are grouped by the subsystem or pathway that their identifiers have in BiGG, VMH, KEGG or MetaCyc, so a group may be only a fragment of its pathway.

1. 17alpha 21 dihydroxy 5beta pregnane 3 11 20 trione NADP delta4 oxidoreductase, EC 1.3.1.3
   NADP + 4,5beta-Dihydrocortisone <=> NADPH + H+ + Cortisone  (cytosol_0)
   Genes: fig|1736274.4.peg.2709

2. 3beta-Hydroxyandrost-5-en-17-one 3-sulfate sulfohydrolase, EC 3.1.6.2
   H2O + Dehydroepiandrosterone sulfate <=> Sulfate + H+ + DHA  (cytosol_0)
   Genes: fig|1736274.4.peg.825 or fig|1736274.4.peg.4075 or fig|1736274.4.peg.1010

3. 3-Oxo-5beta-steroid:NADP+ delta4-oxidoreductase, EC 1.3.1.-, 1.3.1.3, 1.3.1.M16
   NADPH + H+ + Progesterone <=> NADP + 5beta-Pregnane-3,20-dione  (cytosol_0)
   Genes: fig|1736274.4.peg.2709

4. 11beta 17alpha 21 Trihydroxy 5beta pregnane 3 20 dione NADP delta4 oxidoreductase, EC 1.3.1.3
   NADP + 5beta-Pregnane-11beta,17alpha,21-triol-3,20-dione <=> NADPH + H+ + Cortisol  (cytosol_0)
   Genes: fig|1736274.4.peg.2709

5. 11beta 21 Dihydroxy 3 20 oxo 5beta pregnan 18 al NADP delta4 oxidoreductase, EC 1.3.1.3
   NADPH + H+ + Aldosterone <=> NADP + 11beta,21-Dihydroxy-3,20-oxo-5beta-pregnan-18-al  (cytosol_0)
   Genes: fig|1736274.4.peg.2709

6. 5beta-dihydrotestosterone:NADP+ 4,5-oxidoreductase, EC 1.3.1.3
   NADP + 5beta-Dihydrotestosterone <=> NADPH + H+ + Testosterone  (cytosol_0)
   Genes: fig|1736274.4.peg.2709

7. 5beta-androstane-3,17-dione:NADP+ 4,5-oxidoreductase, EC 1.3.1.3
   NADP + 5beta-Androstane-3,17-dione <=> NADPH + H+ + Androstenedione  (cytosol_0)
   Genes: fig|1736274.4.peg.2709

Subsystem: Steroid hormone biosynthesis